One subsystem of . (ModelSEED/MicrobiomeNotebooks), a genome-scale metabolic model of [Clostridium] hylemonae DSM 15053: 13 reactions and 11 genes.
The model file names no subsystems; reactions are grouped by the subsystem or pathway that their identifiers have in BiGG, VMH, KEGG or MetaCyc, so a group may be only a fragment of its pathway.

- NADPH + H+ + 1-Hydroxy-2-methyl-2-butenyl 4-diphosphate => H2O + NADP + DMAPP in the cytosol. dimethyallyl diphosphate:NADP+ oxidoreductase (EC 1.17.1.2), encoded by CNBDFB_09020.
- Isopentenyldiphosphate <=> DMAPP in the cytosol. Isopentenyl-diphosphate delta3-delta2-isomerase (EC 5.3.3.2), encoded by CNBDFB_07730.
- Isopentenyldiphosphate + DMAPP => PPi + H+ + Geranyldiphosphate in the cytosol. Dimethylallyl-diphosphate:isopentenyl-diphosphate (EC 2.5.1.1), no gene assigned.
- Isopentenyldiphosphate + Geranyldiphosphate => PPi + H+ + Farnesyldiphosphate in the cytosol. Geranyl-diphosphate:isopentenyl-diphosphate geranyltrans-transferase (EC 2.5.1.10), encoded by CNBDFB_07635.
- 4 Isopentenyldiphosphate + Farnesyldiphosphate => 4 PPi + 4 H+ + all-trans-Heptaprenyl diphosphate in the cytosol. (2E,6E)-farnesyl-diphosphate:isopentenyl-diphosphate farnesyltranstransferase (adding 4 isopentenyl units) (EC 2.5.1.30), encoded by CNBDFB_08965 or CNBDFB_08970.
- Isopentenyldiphosphate + Farnesyldiphosphate => PPi + H+ + Geranylgeranyl diphosphate in the cytosol. trans,trans-Farnesyl-diphosphate:isopentenyl-diphosphate farnesyltranstransferase (EC 2.5.1.29), no gene assigned.
- NADP + 2-C-methyl-D-erythritol4-phosphate <=> NADPH + H+ + 1-deoxy-D-xylulose5-phosphate in the cytosol. 1-Deoxy-D-xylulose-5-phosphate isomeroreductase (EC 1.1.1.267), encoded by CNBDFB_06555.
- NADH + H+ + 1-Hydroxy-2-methyl-2-butenyl 4-diphosphate => H2O + NAD + DMAPP in the cytosol. 1-hydroxy-2-methyl-2-(E)-butenyl 4-diphosphate reductase (dmpp) (EC 1.17.1.2), encoded by CNBDFB_09020 or CNBDFB_09020.
- NADH + H+ + 1-Hydroxy-2-methyl-2-butenyl 4-diphosphate => H2O + NAD + Isopentenyldiphosphate in the cytosol. isopentenyl-diphosphate:NAD+ oxidoreductase (EC 1.17.1.2), encoded by CNBDFB_09020.
- CTP + 2-C-methyl-D-erythritol4-phosphate => PPi + 4--cytidine5-diphospho-2-C-methyl-D-erythritol in the cytosol. CTP: 2-C-Methyl-D-erythritol 4-phosphate cytidylyltransferase (EC 2.7.7.60), encoded by CNBDFB_02740 or CNBDFB_05900 or CNBDFB_05935.
- ATP + 4--cytidine5-diphospho-2-C-methyl-D-erythritol => ADP + H+ + 2-phospho-4--cytidine5-diphospho-2-C-methyl-D-erythritol in the cytosol. ATP:4-(Cytidine 5'-diphospho)-2-C-methyl-D-erythritol 2-phosphotransferase (EC 2.7.1.148), encoded by CNBDFB_01615.
- 2-phospho-4--cytidine5-diphospho-2-C-methyl-D-erythritol <=> CMP + 2-C-methyl-D-erythritol2-4-cyclodiphosphate in the cytosol. 2-Phospho-4-(cytidine 5'-diphospho)-2-C-methyl-D-erythritol CMP-lyase (cyclizing) (EC 4.6.1.12), encoded by CNBDFB_10125.
- NADPH + H+ + 1-Hydroxy-2-methyl-2-butenyl 4-diphosphate => H2O + NADP + Isopentenyldiphosphate in the cytosol. isopentenyl-diphosphate:NAD(P)+ oxidoreductase (EC 1.17.1.2), encoded by CNBDFB_09020 or CNBDFB_09020.

Subsystem: Terpenoid backbone biosynthesis